modelPP_Hemoglobin (edkerk/pcSecYeastSpecies): Histidine metabolism
Organism: Komagataella phaffii GS115
4 reactions.
The model file names no subsystems; reactions are grouped by the subsystem or pathway that their identifiers have in BiGG, VMH, KEGG or MetaCyc, so a group may be only a fragment of its pathway.

1. Glutamate formimidoyltransferase, EC 2.1.2.5, 4.3.1.4
   L-Glutamate + 5-Formiminotetrahydrofolate <=> Tetrahydrofolate + N-Formimino-L-glutamate  (cytoplasm)

2. histidase
   L-Histidine => Ammonium + Urocanate  (cytoplasm)

3. urocanase, EC 4.2.1.49
   H2O + Urocanate => 4-Imidazolone-5-propanoate  (cytoplasm)

4. imidazolonepropionase, EC 3.5.2, 3.5.2.7
   H2O + 4-Imidazolone-5-propanoate => N-Formimino-L-glutamate  (cytoplasm)